# Cardiolipin Biosynthesis CL(i-19:0/14:0(3-OH)/i-19:0/14:0(3-OH)) (SMP0669459)

Organism: Escherichia coli (strain ATCC 8739 / DSM 1576 / Crooks)
Category: Metabolite Pathway / Metabolic
Propagated by homology from SMP0641557

## Description
Phospholipids are membrane components in E. coli. The major phospholipids of E. coli are phosphatidylethanolamine, phosphatidylglycerol, and cardiolipin. All phospholipids contain sn-glycerol-3-phosphate esterified with fatty acids at the sn-1 and sn-2 positions. The reaction starts from a glycerone phosphate (dihydroxyacetone phosphate) produced in glycolysis. The glycerone phosphate is transformed into an sn-glycerol 3-phosphate (glycerol 3 phosphate) by NADPH-driven glycerol-3-phosphate dehydrogenase. sn-Glycerol 3-phosphate is transformed to a 1-acyl-sn-glycerol 3-phosphate (lysophosphatidic acid). This can be achieved by an sn-glycerol-3-phosphate acyltransferase that interacts either with a long-chain acyl-CoA or with an acyl-[acp]. The 1-acyl-sn-glycerol 3-phosphate is transformed into a 1,2-diacyl-sn-glycerol 3-phosphate (phosphatidic acid) through a 1-acylglycerol-3-phosphate O-acyltransferase. This compound is then converted into a CPD-diacylglycerol through a CTP phosphatidate cytididyltransferase. CPD-diacylglycerol can be transformed either into an L-1-phosphatidylserine or an L-1-phosphatidylglycerol-phosphate through a phosphatidylserine synthase or a phosphatidylglycerophosphate synthase, respectively. The L-1-phosphatidylserine transforms into L-1-phosphatidylethanolamine through a phosphatidylserine decarboxylase. On the other hand, L-1-phosphatidylglycerol-phosphate gets transformed into an L-1-phosphatidyl-glycerol through a phosphatidylglycerophosphatase. These 2 products combine to produce a cardiolipin and an ethanolamine. The L-1 phosphatidyl-glycerol can also interact with cardiolipin synthase resulting in a glycerol and a cardiolipin.

## References
PMID 8041620, PMID 9278503, PMID 16738553, PMID 10074094, PMID 6251087, PMID 6997313, PMID 1557036, PMID 2995358, PMID 2002065, PMID 9205837, PMID 3042771, PMID 7610040, PMID 2846511, PMID 8940025, PMID 9097039, PMID 2846510, PMID 8905232